Carotenoid biosynthesis - Mycobacterium avium subsp. avium
KEGG pathway mavm00906
Organism: Mycobacterium avium subsp. avium (Prokaryotes > Bacteria > Actinomycetota > Mycobacterium)
The steps and any description are KEGG's general ones. This genome's genes are matched to them by orthology.
Only part of this genome's gene assignments is listed here.
Class: Metabolism > Metabolism of terpenoids and polyketides

Lycopene biosynthesis, geranylgeranyl-PP => lycopene (module M00097, complete in this genome):
Step 1: Geranylgeranyl diphosphate => Prephytoene diphosphate. 2 Geranylgeranyl diphosphate <=> Diphosphate + Prephytoene diphosphate (R02065, EC 2.5.1.32). Catalysed by 15-cis-phytoene synthase: crtM (MAA44156_00815).
Step 2: Prephytoene diphosphate => 15-cis-Phytoene. Prephytoene diphosphate <=> Diphosphate + 15-cis-Phytoene (R04218, EC 2.5.1.32). Catalysed by 15-cis-phytoene synthase: crtM.
Step 3: 15-cis-Phytoene => 15,9'-dicis-Phytofluene. Reaction R09653.
Step 4: 15,9'-dicis-Phytofluene => 9,15,9'-tricis-zeta-Carotene. Reaction R09654.
Step 5: 9,15,9'-tricis-zeta-Carotene => 9,9'-dicis-zeta-Carotene. Reaction R09655.
Step 6: 9,9'-dicis-zeta-Carotene => 7,9,9'-tricis-Neurosporene. Reaction R09656.
Step 7: 7,9,9'-tricis-Neurosporene => 7,9,7',9'-tetracis-Lycopene. Reaction R09658.
Step 8: 7,9,7',9'-tetracis-Lycopene => Lycopene. Reaction R07512.
Step 9: From the product of step 2: 15-cis-Phytoene => all-trans-Phytofluene. 15-cis-Phytoene + Acceptor <=> all-trans-Phytofluene + Reduced acceptor (R09692, EC 1.3.99.28, 1.3.99.29, 1.3.99.31). Catalysed by phytoene desaturase: carA2 (MAA44156_00816).
Step 10: all-trans-Phytofluene => all-trans-zeta-Carotene. all-trans-Phytofluene + Acceptor <=> all-trans-zeta-Carotene + Reduced acceptor (R04787, EC 1.3.99.28, 1.3.99.29, 1.3.99.31). Catalysed by phytoene desaturase: carA2.
Step 11: all-trans-zeta-Carotene => all-trans-Neurosporene. all-trans-zeta-Carotene + Reduced acceptor + Oxygen <=> all-trans-Neurosporene + 2 H2O + Acceptor (R04798, EC 1.3.99.26, 1.3.99.28, 1.3.99.31). Catalysed by phytoene desaturase: carA2.
Step 12: all-trans-Neurosporene => Lycopene. all-trans-Neurosporene + Reduced acceptor + Oxygen <=> Lycopene + Acceptor + 2 H2O (R04800, EC 1.3.99.26, 1.3.99.31). Catalysed by phytoene desaturase: carA2.

Further reactions:
* Prephytoene diphosphate => 15-cis-Phytoene. Prephytoene diphosphate <=> all-trans-Phytoene + Diphosphate (R07270, EC 2.5.1.32). Catalysed by 15-cis-phytoene synthase: crtM.
* gamma-Carotene => Chlorobactene. gamma-Carotene + 2 Acceptor <=> Chlorobactene + 2 Reduced acceptor (R07541, EC 1.3.99.39). Catalysed by carotenoid phi-ring synthase / carotenoid chi-ring synthase: pds (MAA44156_00811).
* beta-Carotene => beta-Isorenieratene. beta-Carotene + 2 Acceptor <=> beta-Isorenieratene + 2 Reduced acceptor (R07857, EC 1.3.99.39). Catalysed by carotenoid phi-ring synthase / carotenoid chi-ring synthase: pds.
* beta-Isorenieratene => Isorenieratene. beta-Isorenieratene + 2 Acceptor <=> Isorenieratene + 2 Reduced acceptor (R07858, EC 1.3.99.39). Catalysed by carotenoid phi-ring synthase / carotenoid chi-ring synthase: pds.

Modules complete in this genome:
* Lycopene biosynthesis, geranylgeranyl-PP => lycopene (M00097)
